Glyoxylate and dicarboxylate metabolism in Mycoplasma gallisepticum (strain R(high / passage 156))
Subsystem of Path2Models BMID000000142520, a genome-scale metabolic model of Mycoplasma gallisepticum (strain R(high / passage 156)). It holds 2 reactions and 1 gene.
The model assigns no subsystems; reactions are grouped by the KEGG pathway of their KEGG reaction, so a group may be only a fragment of its pathway. Arrows are two-way because the pipeline did not curate directions.

1. 5,10-Methylenetetrahydrofolate:glycine hydroxymethyltransferase (MNXR2619_i), EC 2.1.2.1
   (6R)-5,10-methylenetetrahydrofolate + H2O + glycine <-> L-serine + (6S)-5,6,7,8-tetrahydrofolate  (intracellular)
   Genes: MGAH_1146

2. L-Serine:glyoxylate aminotransferase (MNXR5465_i), EC 2.6.1.45
   L-serine + glyoxylate <-> glycine + 3-hydroxypyruvate  (intracellular)
   Genes: MGAH_1146